Pyruvate metabolism in Ligilactobacillus salivarius
Subsystem of Lactobacillus salivarius strain CCuG44481 (Tjmoutinho/Lactobacillus), a genome-scale metabolic model of Ligilactobacillus salivarius. It holds 9 reactions and 13 genes.
The model file names no subsystems; reactions are grouped by the subsystem or pathway that their identifiers have in BiGG, VMH, KEGG or MetaCyc, so a group may be only a fragment of its pathway.

reaction | equation | compartment | EC | gene rule | PMID
rxn00146_c: (R)-Lactate:ferricytochrome-c 2-oxidoreductase | 2 Cytochrome c3+ + D-Lactate <-> Pyruvate + 2 H+ + 2 Cytochrome c2+ | cytosol | 1.1.2.4 | 1624__SBML_DOT@SBML_DOT__peg_._1447 or 1624__SBML_DOT@SBML_DOT__peg_._1633 or 1624__SBML_DOT@SBML_DOT__peg_._1905 | -
rxn00152_c: Pyruvate:oxygen 2-oxidoreductase (phosphorylating) | O2 + Phosphate + Pyruvate + H+ -> CO2 + H2O2 + Acetylphosphate | cytosol | 1.2.3.3 | 1624__SBML_DOT@SBML_DOT__peg_._1101 or 1624__SBML_DOT@SBML_DOT__peg_._422 | -
rxn00227_c: Acetyl phosphate phosphohydrolase | H2O + Acetylphosphate -> Phosphate + Acetate + H+ | cytosol | 3.6.1.7 | 1624__SBML_DOT@SBML_DOT__peg_._283 | -
rxn00500_c: (R)-Lactate:NAD+ oxidoreductase | NAD + D-Lactate <-> NADH + Pyruvate + H+ | cytosol | 1.1.1.28 | (1624__SBML_DOT@SBML_DOT__peg_._1447 or 1624__SBML_DOT@SBML_DOT__peg_._1633 or 1624__SBML_DOT@SBML_DOT__peg_._1905) or (1624__SBML_DOT@SBML_DOT__peg_._1447 or 1624__SBML_DOT@SBML_DOT__peg_._1633 or 1624__SBML_DOT@SBML_DOT__peg_._1905) | -
rxn00145_c: (S)-Lactate:ferricytochrome-c 2-oxidoreductase | 2 Cytochrome c3+ + L-Lactate <-> Pyruvate + 2 H+ + 2 Cytochrome c2+ | cytosol | 1.1.2.3 | 1624__SBML_DOT@SBML_DOT__peg_._1060 or 1624__SBML_DOT@SBML_DOT__peg_._1308 or 1624__SBML_DOT@SBML_DOT__peg_._407 | -
rxn00157_c: Acetyl-CoA:formate C-acetyltransferase | Acetyl-CoA + Formate <-> CoA + Pyruvate | cytosol | 2.3.1.54 | 1624__SBML_DOT@SBML_DOT__peg_._1622 or 1624__SBML_DOT@SBML_DOT__peg_._1621 | -
rxn00162_c: oxaloacetate carboxy-lyase (pyruvate-forming) | Oxaloacetate + H+ -> CO2 + Pyruvate | cytosol | 1.1.1.38, 1.1.1.40, 4.1.1.112 | 1624__SBML_DOT@SBML_DOT__peg_._493 | -
rxn00159_c: (S)-malate:NAD+ oxidoreductase (decarboxylating) | NAD + L-Malate -> NADH + CO2 + Pyruvate | cytosol | 1.1.1.38, 1.1.1.39 | 1624__SBML_DOT@SBML_DOT__peg_._1000 | -
rxn00150_c: 2-Oxopropanal:NADP+ oxidoreductase | H2O + NADP + 2-Oxopropanal -> NADPH + Pyruvate + 2 H+ | cytosol | 1.2.1.49 | - | -